AGORA2 Clostridium bolteae 90A9: Isoquinoline alkaloid biosynthesis
Organism: Clostridium bolteae 90A9
3 reactions and 6 genes.

1. (R)-reticuline:NADP+ oxidoreductase (RTCLNOR)
   1,2-Dehydroreticulinium + NADPH <=> NADP+ + (R)-Reticuline  (cytosol)
   Genes: HMPREF1085_RS22955 [WP_002566103.1] or HMPREF1085_RS24285 [WP_002577538.1]

2. S-Adenosyl-L-methionine:5-hydroxyfuranocoumarin O-methyltransferase (SALMETOMT)
   5-Hydroxyxanthotoxin + S-Adenosyl-L-methionine <=> S-Adenosyl-L-homocysteine + 5,8-Dimethoxypsoralen + H+  (cytosol)
   Genes: WP_002574002.1

3. S-Adenosyl-L-methionine:unsaturated-phospholipid methyltransferase (SALMMT)
   S-Adenosyl-L-methionine + Phospholipid olefinic fatty acid <=> S-Adenosyl-L-homocysteine + H+ + Phospholipid methylene fatty acid  (cytosol)
   Genes: HMPREF1085_RS10075 or HMPREF1085_RS24240 or HMPREF1085_RS16965